One subsystem of AGORA2 Acinetobacter baumannii NIPH 24, a genome-scale metabolic model of Acinetobacter baumannii NIPH 24, version 2.01: 16 reactions and 14 genes.

reaction | equation | compartment | EC | gene rule | PMID
Deoxyribokinase | ATP + 2-deoxy-D-ribose -> 2-deoxy-D-ribose 5-phosphate(2-) + ADP + H+ | cytosol | 2.7.1.15 | F996_RS13090 | -
Sedoheptulose 1,7-bisphosphate D-glyceraldehyde-3-phosphate-lyase | Sedoheptulose 1,7-bisphosphate <-> Dihydroxyacetone phosphate + D-Erythrose 4-phosphate | cytosol | 4.1.2.13 | F996_RS15225 | -
Transaldolase | Glyceraldehyde 3-phosphate + Sedoheptulose 7-phosphate <-> D-Erythrose 4-phosphate + D-Fructose 6-phosphate | cytosol | 2.2.1.2 | 1217646.3.1449_41.peg | -
Transketolase | D-Erythrose 4-phosphate + D-xylulose 5-phosphate(2-) <-> D-Fructose 6-phosphate + Glyceraldehyde 3-phosphate | cytosol | 2.2.1.1 | 1217646.3.2038_42.peg or 1217646.3.2658_43.peg or 1217646.3.2659_44.peg | -
2-dehydro-3-deoxy-D-gluconate-6-phosphate | 2-Dehydro-3-deoxy-D-gluconate 6-phosphate <-> Glyceraldehyde 3-phosphate + Pyruvate | cytosol | 4.1.2.14 | 1217646.3.3131_1.peg | -
Transketolase | alpha-D-Ribose 5-phosphate + D-xylulose 5-phosphate(2-) <-> Glyceraldehyde 3-phosphate + Sedoheptulose 7-phosphate | cytosol | 2.2.1.1 | 1217646.3.2038_42.peg or 1217646.3.2658_43.peg or 1217646.3.2659_44.peg | -
Glucose dehydrogenase (ubiquinone-8 as acceptor), periplasmatic | D-glucose [periplasm] + H2O [periplasm] + Ubiquinone-8 [cytosol] -> D-gluconate [periplasm] + H+ [periplasm] + Ubiquinol-8 [cytosol] | several | - | - | -
gluconokinase | ATP + D-gluconate -> 6-Phospho-D-gluconate + ADP + H+ | cytosol | 2.7.1.12 | F996_RS20755 | -
6-phosphogluconate dehydratase | 6-Phospho-D-gluconate -> 2-Dehydro-3-deoxy-D-gluconate 6-phosphate + H2O | cytosol | 4.2.1.12 | 1217646.3.3132_2.peg | -
beta-D-Glucose:quinone 1-oxoreductase (menaquinone) | beta D-glucose + Menaquinone 8 <-> Gluconolactone + Menaquinol 8 | cytosol | - | 1217646.3.584_17.peg | -
beta-D-Glucose:quinone 1-oxoreductase (ubiquinone), irreversible | beta D-glucose + Ubiquinone-8 -> Gluconolactone + Ubiquinol-8 | cytosol | - | 1217646.3.584_17.peg | -
Phosphopentomutase | alpha-D-Ribose 1-phosphate <-> alpha-D-Ribose 5-phosphate | cytosol | 5.4.2.-, 5.4.2.2, 5.4.2.7 | - | -
Phosphoribosylpyrophosphate Synthetase | ATP + alpha-D-Ribose 5-phosphate <-> AMP + H+ + 5-Phospho-alpha-D-ribose 1-diphosphate | cytosol | 2.7.6.1 | F996_RS19045 or F996_RS13885 | -
Ribose-5-Phosphate Isomerase | alpha-D-Ribose 5-phosphate <-> D-ribulose 5-phosphate(2-) | cytosol | 5.3.1.6 | 1217646.3.1581_39.peg | -
Ribulose 5-Phosphate 3-Epimerase | D-ribulose 5-phosphate(2-) <-> D-xylulose 5-phosphate(2-) | cytosol | 5.1.3.1 | F996_RS19760 | -
Ribokinase | ATP + D-ribose -> ADP + H+ + alpha-D-Ribose 5-phosphate | cytosol | 2.7.1.15 | F996_RS13090 | -

Subsystem: Pentose phosphate pathway